L-cysteine biosynthesis IX (Trichomonas vaginalis) in an organism or community that the file does not name
Subsystem of filtered-Reactions.tbl (DriesClose/Validation-PaRMMoSaHN), a genome-scale metabolic model of an organism or community that the file does not name. It holds 3 reactions and 3 genes.

- O-Acetyl-L-serine + H2S => Acetate + L-Cysteine in the cytosol. O3-acetyl-L-serine:hydrogen-sulfide 2-amino-2-carboxyethyltransferase (EC 2.5.1.47), encoded by EABAIN_02550 or EABAIN_04235.
- 2-Oxoglutarate + phosphoserine <=> L-Glutamate + 3-Phosphonooxypyruvate in the cytosol. 3-Phosphoserine:2-oxoglutarate aminotransferase (EC 2.6.1.52), encoded by EABAIN_03090.
- 2-Oxoglutarate + 4-(Phosphonooxy)-threonine <=> L-Glutamate + 2-Oxo-3-hydroxy-4-phosphobutanoate in the cytosol. O-Phospho-4-hydroxy-L-threonine:2-oxoglutarate aminotransferase (EC 2.6.1.52), encoded by EABAIN_03090.